One subsystem of modelKMX_BGL (edkerk/pcSecYeastSpecies), a genome-scale metabolic model of an organism or community that the file does not name: 21465 reactions and 269 genes (part 56 of 97).
The model file names no subsystems; reactions are grouped by the subsystem or pathway that their identifiers have in BiGG, VMH, KEGG or MetaCyc, so a group may be only a fragment of its pathway.

10945. r_1308_2_complex_formation
   KLMA_50118_folding [cell envelope] => r 1308 2 complex [cytoplasm]

10946. KLMA_50121 Signal peptidase
   H2O [cytoplasm] + KLMA 50121 translocate 3 [cytoplasm] => KLMA_50121 [endoplasmic reticulum] + KLMA_50121_sp [endoplasmic reticulum]

10947. KLMA_50121_OG_EROG_Pmt2p_Pmt5p_Pmt1p_Pmt6p_Pmt4p_Pmt3p_complex ER O-glycosylation
   dolichyl D-mannosyl phosphate [endoplasmic reticulum] + KLMA_50121 [endoplasmic reticulum] => dolichyl phosphate[endoplasmic reticulum] + KLMA_50121_OG_M1 [endoplasmic reticulum]

10948. KLMA_50121_OG_M1_ERNG_NG_OSTC_complex ER N-glycosylation
   2 Glucose(3)Mannose(9)GlucoseNAc(2)-PP-dolichol [endoplasmic reticulum] + KLMA_50121_OG_M1 [endoplasmic reticulum] => 2 dolichyl phosphate[endoplasmic reticulum] + KLMA_50121_OG_M1_G3M9 [endoplasmic reticulum]

10949. KLMA_50121_export sp to cytosol
   KLMA_50121_sp [endoplasmic reticulum] => KLMA 50121 sp [cytoplasm]

10950. KLMA_50121_OG_M1_M9_Survaliancecplx formation of misfoled protein_Yos9p_Hrd1p_Hrd3p
   8 Ubiquitin for Transfer [cytoplasm] + KLMA_50121_OG_M1_M9_misf_G5 [endoplasmic reticulum] => 8 Ubiquitin [cytoplasm] + KLMA 50121 OG M1 M9 misf G6 [cytoplasm]

10951. KLMA 50121 OG M1 M9 ERAD sec Dsk2p Rad23p Png1p Uba1p complex
   KLMA 50121 OG M1 M9 misf G6 [cytoplasm] => 4 N-acetyl-alpha-D-glucosamine 1-phosphate [cytoplasm] + 15 D-mannose [endoplasmic reticulum] + KLMA 50121 misfolding [cytoplasm]

10952. KLMA 50121 OG M1 M8 GNG G4 GOG G2 mature LDSV Arf1p Sec3p Sec5p Sec6p Sec8p Sec10p Sec15p Exo70p Exo84p Sec4p Chc1p Clc1p
   H2O [cytoplasm] + GTP [cytoplasm] + KLMA 50121 OG M1 M8 GNG G4 GOG G2 mature[Golgi] [Golgi] => H+ [cytoplasm] + phosphate [cytoplasm] + GDP [cytoplasm] + KLMA_50121_folding [cell envelope]

10953. r_1310_7_fwd_complex_formation
   KLMA_50121_folding [cell envelope] => r 1310 7 fwd complex [cytoplasm]

10954. r_1310_7_rvs_complex_formation
   KLMA_50121_folding [cell envelope] => r 1310 7 rvs complex [cytoplasm]

10955. r_1360_7_fwd_complex_formation
   KLMA_50121_folding [cell envelope] => r 1360 7 fwd complex [cytoplasm]

10956. r_1360_7_rvs_complex_formation
   KLMA_50121_folding [cell envelope] => r 1360 7 rvs complex [cytoplasm]

10957. r_1478_16_fwd_complex_formation
   KLMA_50121_folding [cell envelope] => r 1478 16 fwd complex [cytoplasm]

10958. r_1478_16_rvs_complex_formation
   KLMA_50121_folding [cell envelope] => r 1478 16 rvs complex [cytoplasm]

10959. KLMA_50139_Post_translation_PSTA_sec_BIP_NEFS_complex
   15 ATP [cytoplasm] + 15 H2O [cytoplasm] + KLMA 50139 translocate 3 [cytoplasm] => 15 H+ [cytoplasm] + 15 ADP [cytoplasm] + 15 phosphate [cytoplasm] + KLMA_50139 [endoplasmic reticulum]

10960. KLMA_50139_Survaliancecplx formation of misfoled protein_Yos9p_Hrd1p_Hrd3p
   8 Ubiquitin for Transfer [cytoplasm] + KLMA_50139_misf_G5 [endoplasmic reticulum] => 8 Ubiquitin [cytoplasm] + KLMA 50139 misf G6 [cytoplasm]

10961. KLMA 50139 mature LDSV Arf1p Sec3p Sec5p Sec6p Sec8p Sec10p Sec15p Exo70p Exo84p Sec4p Chc1p Clc1p
   H2O [cytoplasm] + GTP [cytoplasm] + KLMA 50139 mature[Golgi] [Golgi] => H+ [cytoplasm] + phosphate [cytoplasm] + GDP [cytoplasm] + KLMA_50139_folding [cell envelope]

10962. r_1414_9_fwd_complex_formation
   KLMA_50139_folding [cell envelope] => r 1414 9 fwd complex [cytoplasm]

10963. r_1414_9_rvs_complex_formation
   KLMA_50139_folding [cell envelope] => r 1414 9 rvs complex [cytoplasm]

10964. r_1415_21_fwd_complex_formation
   KLMA_50139_folding [cell envelope] => r 1415 21 fwd complex [cytoplasm]

10965. r_1415_21_rvs_complex_formation
   KLMA_50139_folding [cell envelope] => r 1415 21 rvs complex [cytoplasm]

10966. r_1425_23_fwd_complex_formation
   KLMA_50139_folding [cell envelope] => r 1425 23 fwd complex [cytoplasm]

10967. r_1425_23_rvs_complex_formation
   KLMA_50139_folding [cell envelope] => r 1425 23 rvs complex [cytoplasm]

10968. r_1435_21_fwd_complex_formation
   KLMA_50139_folding [cell envelope] => r 1435 21 fwd complex [cytoplasm]

10969. r_1435_21_rvs_complex_formation
   KLMA_50139_folding [cell envelope] => r 1435 21 rvs complex [cytoplasm]

10970. r_1436_21_fwd_complex_formation
   KLMA_50139_folding [cell envelope] => r 1436 21 fwd complex [cytoplasm]

10971. r_1436_21_rvs_complex_formation
   KLMA_50139_folding [cell envelope] => r 1436 21 rvs complex [cytoplasm]

10972. r_1441_21_fwd_complex_formation
   KLMA_50139_folding [cell envelope] => r 1441 21 fwd complex [cytoplasm]

10973. r_1441_21_rvs_complex_formation
   KLMA_50139_folding [cell envelope] => r 1441 21 rvs complex [cytoplasm]

10974. r_1447_10_fwd_complex_formation
   KLMA_50139_folding [cell envelope] => r 1447 10 fwd complex [cytoplasm]

10975. r_1447_10_rvs_complex_formation
   KLMA_50139_folding [cell envelope] => r 1447 10 rvs complex [cytoplasm]

10976. r_1452_25_fwd_complex_formation
   KLMA_50139_folding [cell envelope] => r 1452 25 fwd complex [cytoplasm]

10977. r_1452_25_rvs_complex_formation
   KLMA_50139_folding [cell envelope] => r 1452 25 rvs complex [cytoplasm]

10978. r_1453_23_fwd_complex_formation
   KLMA_50139_folding [cell envelope] => r 1453 23 fwd complex [cytoplasm]

10979. r_1453_23_rvs_complex_formation
   KLMA_50139_folding [cell envelope] => r 1453 23 rvs complex [cytoplasm]

10980. r_1455_21_fwd_complex_formation
   KLMA_50139_folding [cell envelope] => r 1455 21 fwd complex [cytoplasm]

10981. r_1455_21_rvs_complex_formation
   KLMA_50139_folding [cell envelope] => r 1455 21 rvs complex [cytoplasm]

10982. r_1457_19_fwd_complex_formation
   KLMA_50139_folding [cell envelope] => r 1457 19 fwd complex [cytoplasm]

10983. r_1457_19_rvs_complex_formation
   KLMA_50139_folding [cell envelope] => r 1457 19 rvs complex [cytoplasm]

10984. r_1458_24_fwd_complex_formation
   KLMA_50139_folding [cell envelope] => r 1458 24 fwd complex [cytoplasm]

10985. r_1458_24_rvs_complex_formation
   KLMA_50139_folding [cell envelope] => r 1458 24 rvs complex [cytoplasm]

10986. r_1459_24_fwd_complex_formation
   KLMA_50139_folding [cell envelope] => r 1459 24 fwd complex [cytoplasm]

10987. r_1459_24_rvs_complex_formation
   KLMA_50139_folding [cell envelope] => r 1459 24 rvs complex [cytoplasm]

10988. r_1460_29_fwd_complex_formation
   KLMA_50139_folding [cell envelope] => r 1460 29 fwd complex [cytoplasm]

10989. r_1460_29_rvs_complex_formation
   KLMA_50139_folding [cell envelope] => r 1460 29 rvs complex [cytoplasm]

10990. r_1464_30_fwd_complex_formation
   KLMA_50139_folding [cell envelope] => r 1464 30 fwd complex [cytoplasm]

10991. r_1464_30_rvs_complex_formation
   KLMA_50139_folding [cell envelope] => r 1464 30 rvs complex [cytoplasm]

10992. r_1465_23_fwd_complex_formation
   KLMA_50139_folding [cell envelope] => r 1465 23 fwd complex [cytoplasm]

10993. r_1465_23_rvs_complex_formation
   KLMA_50139_folding [cell envelope] => r 1465 23 rvs complex [cytoplasm]

10994. r_1467_22_fwd_complex_formation
   KLMA_50139_folding [cell envelope] => r 1467 22 fwd complex [cytoplasm]

10995. r_1467_22_rvs_complex_formation
   KLMA_50139_folding [cell envelope] => r 1467 22 rvs complex [cytoplasm]

10996. r_1468_23_fwd_complex_formation
   KLMA_50139_folding [cell envelope] => r 1468 23 fwd complex [cytoplasm]

10997. r_1468_23_rvs_complex_formation
   KLMA_50139_folding [cell envelope] => r 1468 23 rvs complex [cytoplasm]

10998. r_1469_23_fwd_complex_formation
   KLMA_50139_folding [cell envelope] => r 1469 23 fwd complex [cytoplasm]

10999. r_1469_23_rvs_complex_formation
   KLMA_50139_folding [cell envelope] => r 1469 23 rvs complex [cytoplasm]

11000. r_1471_24_fwd_complex_formation
   KLMA_50139_folding [cell envelope] => r 1471 24 fwd complex [cytoplasm]

11001. r_1471_24_rvs_complex_formation
   KLMA_50139_folding [cell envelope] => r 1471 24 rvs complex [cytoplasm]

11002. r_1472_24_fwd_complex_formation
   KLMA_50139_folding [cell envelope] => r 1472 24 fwd complex [cytoplasm]

11003. r_1472_24_rvs_complex_formation
   KLMA_50139_folding [cell envelope] => r 1472 24 rvs complex [cytoplasm]

11004. r_1473_24_fwd_complex_formation
   KLMA_50139_folding [cell envelope] => r 1473 24 fwd complex [cytoplasm]

11005. r_1473_24_rvs_complex_formation
   KLMA_50139_folding [cell envelope] => r 1473 24 rvs complex [cytoplasm]

11006. r_1474_24_fwd_complex_formation
   KLMA_50139_folding [cell envelope] => r 1474 24 fwd complex [cytoplasm]

11007. r_1474_24_rvs_complex_formation
   KLMA_50139_folding [cell envelope] => r 1474 24 rvs complex [cytoplasm]

11008. r_1475_23_fwd_complex_formation
   KLMA_50139_folding [cell envelope] => r 1475 23 fwd complex [cytoplasm]

11009. r_1475_23_rvs_complex_formation
   KLMA_50139_folding [cell envelope] => r 1475 23 rvs complex [cytoplasm]

11010. r_1476_2_fwd_complex_formation
   KLMA_50139_folding [cell envelope] => r 1476 2 fwd complex [cytoplasm]

11011. r_1476_2_rvs_complex_formation
   KLMA_50139_folding [cell envelope] => r 1476 2 rvs complex [cytoplasm]

11012. KLMA_50144_Post_translation_PSTA_sec_BIP_NEFS_complex
   6 ATP [cytoplasm] + 6 H2O [cytoplasm] + KLMA 50144 translocate 3 [cytoplasm] => 6 H+ [cytoplasm] + 6 ADP [cytoplasm] + 6 phosphate [cytoplasm] + KLMA_50144 [endoplasmic reticulum]

11013. KLMA_50144_Survaliancecplx formation of misfoled protein_Yos9p_Hrd1p_Hrd3p
   8 Ubiquitin for Transfer [cytoplasm] + KLMA_50144_misf_G5 [endoplasmic reticulum] => 8 Ubiquitin [cytoplasm] + KLMA 50144 misf G6 [cytoplasm]

11014. KLMA 50144 mature GLER COPI formation Arf1p Gea1p Gea2p Rer1p Erd2p Cop1p Sec26p Sec27p Sec21p Ret2p Sec28p Ret3p
   2 H2O [cytoplasm] + 2 GTP [cytoplasm] + KLMA 50144 mature[Golgi] [Golgi] => 2 H+ [cytoplasm] + 2 phosphate [cytoplasm] + 2 GDP [cytoplasm] + KLMA 50144 mature COPI G1 [cytoplasm]

11015. KLMA 50144 mature GLER COPI uncoating and fission Rer1p Ret2p Cop1p Sec27p Sec21p Bet1p
   KLMA 50144 mature COPI G1 [cytoplasm] => KLMA_50144_mature [endoplasmic reticulum]

11016. KLMA_50177 Signal peptidase
   H2O [cytoplasm] + KLMA 50177 translocate 3 [cytoplasm] => KLMA_50177 [endoplasmic reticulum] + KLMA_50177_sp [endoplasmic reticulum]

11017. KLMA_50177_ERNG_NG_OSTC_complex ER N-glycosylation
   14 Glucose(3)Mannose(9)GlucoseNAc(2)-PP-dolichol [endoplasmic reticulum] + KLMA_50177 [endoplasmic reticulum] => 14 dolichyl phosphate[endoplasmic reticulum] + KLMA_50177_G3M9 [endoplasmic reticulum]

11018. KLMA_50177_export sp to cytosol
   KLMA_50177_sp [endoplasmic reticulum] => KLMA 50177 sp [cytoplasm]

11019. KLMA 50177 M9 ERADM sec Sbh1p Sss1p Ssh1p Cdc48p Ubx2p Ufd1p Npl4p complex
   8 Ubiquitin for Transfer [cytoplasm] + KLMA_50177_M9_misf_G5 [endoplasmic reticulum] => 8 Ubiquitin [cytoplasm] + KLMA 50177 M9 misf G6 [cytoplasm]

11020. KLMA 50177 M9 ERAD sec Dsk2p Rad23p Png1p Uba1p complex
   KLMA 50177 M9 misf G6 [cytoplasm] => 28 N-acetyl-alpha-D-glucosamine 1-phosphate [cytoplasm] + 98 D-mannose [endoplasmic reticulum] + KLMA 50177 misfolding [cytoplasm]

11021. KLMA 50177 M8 GNG G4 mature GLER COPI formation Arf1p Gea1p Gea2p Rer1p Erd2p Cop1p Sec26p Sec27p Sec21p Ret2p Sec28p Ret3p
   2 H2O [cytoplasm] + 2 GTP [cytoplasm] + KLMA 50177 M8 GNG G4 mature[Golgi] [Golgi] => 2 H+ [cytoplasm] + 2 phosphate [cytoplasm] + 2 GDP [cytoplasm] + KLMA 50177 M8 GNG G4 mature COPI G1 [cytoplasm]

11022. KLMA 50177 M8 GNG G4 mature GLER COPI uncoating and fission Rer1p Ret2p Cop1p Sec27p Sec21p Bet1p
   KLMA 50177 M8 GNG G4 mature COPI G1 [cytoplasm] => KLMA_50177_mature [endoplasmic reticulum]

11023. KLMA_50177_M8_GNG_G4_mature_GLER3_final demand
   KLMA_50177_mature [endoplasmic reticulum] => KLMA_50177_folding [endoplasmic reticulum membrane]

11024. r_0377_1_complex_formation
   KLMA_50177_folding [endoplasmic reticulum membrane] => r 0377 1 complex [cytoplasm]

11025. r_0379_1_complex_formation
   KLMA_50177_folding [endoplasmic reticulum membrane] => r 0379 1 complex [cytoplasm]

11026. r_0380_1_complex_formation
   KLMA_50177_folding [endoplasmic reticulum membrane] => r 0380 1 complex [cytoplasm]

11027. r_1200_1_complex_formation
   KLMA_50177_folding [endoplasmic reticulum membrane] => r 1200 1 complex [cytoplasm]

11028. KLMA_50192 Signal peptidase
   H2O [cytoplasm] + KLMA 50192 translocate 3 [cytoplasm] => KLMA_50192 [endoplasmic reticulum] + KLMA_50192_sp [endoplasmic reticulum]

11029. KLMA_50192_export sp to cytosol
   KLMA_50192_sp [endoplasmic reticulum] => KLMA 50192 sp [cytoplasm]

11030. KLMA_50192_Survaliancecplx formation of misfoled protein_Yos9p_Hrd1p_Hrd3p
   8 Ubiquitin for Transfer [cytoplasm] + KLMA_50192_misf_G5 [endoplasmic reticulum] => 8 Ubiquitin [cytoplasm] + KLMA 50192 misf G6 [cytoplasm]

11031. KLMA 50192 mature LDSV Arf1p Sec3p Sec5p Sec6p Sec8p Sec10p Sec15p Exo70p Exo84p Sec4p Chc1p Clc1p
   H2O [cytoplasm] + GTP [cytoplasm] + KLMA 50192 mature[Golgi] [Golgi] => H+ [cytoplasm] + phosphate [cytoplasm] + GDP [cytoplasm] + KLMA_50192_folding [cell envelope]

11032. r_0867_complex_formation
   KLMA_50192_folding [cell envelope] => r 0867 complex [cytoplasm]

11033. KLMA_50195_Post_translation_PSTA_sec_BIP_NEFS_complex
   6 ATP [cytoplasm] + 6 H2O [cytoplasm] + KLMA 50195 translocate 3 [cytoplasm] => 6 H+ [cytoplasm] + 6 ADP [cytoplasm] + 6 phosphate [cytoplasm] + KLMA_50195 [endoplasmic reticulum]

11034. KLMA_50195_Survaliancecplx formation of misfoled protein_Yos9p_Hrd1p_Hrd3p
   8 Ubiquitin for Transfer [cytoplasm] + KLMA_50195_misf_G5 [endoplasmic reticulum] => 8 Ubiquitin [cytoplasm] + KLMA 50195 misf G6 [cytoplasm]

11035. KLMA 50195 mature LDSV Arf1p Sec3p Sec5p Sec6p Sec8p Sec10p Sec15p Exo70p Exo84p Sec4p Chc1p Clc1p
   H2O [cytoplasm] + GTP [cytoplasm] + KLMA 50195 mature[Golgi] [Golgi] => H+ [cytoplasm] + phosphate [cytoplasm] + GDP [cytoplasm] + KLMA_50195_folding [cell envelope]

11036. r_1223_16_complex_formation
   KLMA_50195_folding [cell envelope] => r 1223 16 complex [cytoplasm]

11037. r_1225_16_complex_formation
   KLMA_50195_folding [cell envelope] => r 1225 16 complex [cytoplasm]

11038. r_1227_15_complex_formation
   KLMA_50195_folding [cell envelope] => r 1227 15 complex [cytoplasm]

11039. r_1229_15_complex_formation
   KLMA_50195_folding [cell envelope] => r 1229 15 complex [cytoplasm]

11040. r_1231_15_complex_formation
   KLMA_50195_folding [cell envelope] => r 1231 15 complex [cytoplasm]

11041. r_1280_15_complex_formation
   KLMA_50195_folding [cell envelope] => r 1280 15 complex [cytoplasm]

11042. r_1287_15_complex_formation
   KLMA_50195_folding [cell envelope] => r 1287 15 complex [cytoplasm]

11043. r_1290_15_complex_formation
   KLMA_50195_folding [cell envelope] => r 1290 15 complex [cytoplasm]

11044. r_1300_14_complex_formation
   KLMA_50195_folding [cell envelope] => r 1300 14 complex [cytoplasm]

11045. r_1302_15_complex_formation
   KLMA_50195_folding [cell envelope] => r 1302 15 complex [cytoplasm]

11046. KLMA_50197_Post_translation_PSTA_sec_BIP_NEFS_complex
   47 ATP [cytoplasm] + 47 H2O [cytoplasm] + KLMA 50197 translocate 3 [cytoplasm] => 47 H+ [cytoplasm] + 47 ADP [cytoplasm] + 47 phosphate [cytoplasm] + KLMA_50197 [endoplasmic reticulum]

11047. KLMA_50197_Survaliancecplx formation of misfoled protein_Yos9p_Hrd1p_Hrd3p
   8 Ubiquitin for Transfer [cytoplasm] + KLMA_50197_misf_G5 [endoplasmic reticulum] => 8 Ubiquitin [cytoplasm] + KLMA 50197 misf G6 [cytoplasm]

11048. KLMA 50197 mature LDSV Arf1p Sec3p Sec5p Sec6p Sec8p Sec10p Sec15p Exo70p Exo84p Sec4p Chc1p Clc1p
   H2O [cytoplasm] + GTP [cytoplasm] + KLMA 50197 mature[Golgi] [Golgi] => H+ [cytoplasm] + phosphate [cytoplasm] + GDP [cytoplasm] + KLMA_50197_folding [cell envelope]

11049. r_0112_1_fwd_complex_formation
   KLMA_50197_folding [cell envelope] => r 0112 1 fwd complex [cytoplasm]

11050. r_0112_1_rvs_complex_formation
   KLMA_50197_folding [cell envelope] => r 0112 1 rvs complex [cytoplasm]

11051. Importing KLMA_50231 into m
   KLMA 50231 peptide [cytoplasm] => KLMA 50231 peptide [mitochondrion]

11052. export KLMA_50231 subunit from m
   KLMA 50231 subunit [mitochondrion] => KLMA 50231 subunit [cytoplasm]

11053. KLMA_50232_Post_translation_PSTA_sec_BIP_NEFS_complex
   15 ATP [cytoplasm] + 15 H2O [cytoplasm] + KLMA 50232 translocate 3 [cytoplasm] => 15 H+ [cytoplasm] + 15 ADP [cytoplasm] + 15 phosphate [cytoplasm] + KLMA_50232 [endoplasmic reticulum]

11054. KLMA_50232_Survaliancecplx formation of misfoled protein_Yos9p_Hrd1p_Hrd3p
   8 Ubiquitin for Transfer [cytoplasm] + KLMA_50232_misf_G5 [endoplasmic reticulum] => 8 Ubiquitin [cytoplasm] + KLMA 50232 misf G6 [cytoplasm]

11055. KLMA 50232 mature LDSV Arf1p Sec3p Sec5p Sec6p Sec8p Sec10p Sec15p Exo70p Exo84p Sec4p Chc1p Clc1p
   H2O [cytoplasm] + GTP [cytoplasm] + KLMA 50232 mature[Golgi] [Golgi] => H+ [cytoplasm] + phosphate [cytoplasm] + GDP [cytoplasm] + KLMA_50232_folding [cell envelope]

11056. r_1318_22_complex_formation
   KLMA_50232_folding [cell envelope] => r 1318 22 complex [cytoplasm]

11057. r_1319_22_fwd_complex_formation
   KLMA_50232_folding [cell envelope] => r 1319 22 fwd complex [cytoplasm]

11058. r_1319_22_rvs_complex_formation
   KLMA_50232_folding [cell envelope] => r 1319 22 rvs complex [cytoplasm]

11059. r_1322_12_complex_formation
   KLMA_50232_folding [cell envelope] => r 1322 12 complex [cytoplasm]

11060. r_1327_22_complex_formation
   KLMA_50232_folding [cell envelope] => r 1327 22 complex [cytoplasm]

11061. r_1330_22_complex_formation
   KLMA_50232_folding [cell envelope] => r 1330 22 complex [cytoplasm]

11062. r_1332_17_complex_formation
   KLMA_50232_folding [cell envelope] => r 1332 17 complex [cytoplasm]

11063. r_1340_13_complex_formation
   KLMA_50232_folding [cell envelope] => r 1340 13 complex [cytoplasm]

11064. r_1342_22_complex_formation
   KLMA_50232_folding [cell envelope] => r 1342 22 complex [cytoplasm]

11065. r_1345_16_complex_formation
   KLMA_50232_folding [cell envelope] => r 1345 16 complex [cytoplasm]

11066. r_1346_6_fwd_complex_formation
   KLMA_50232_folding [cell envelope] => r 1346 6 fwd complex [cytoplasm]

11067. r_1346_6_rvs_complex_formation
   KLMA_50232_folding [cell envelope] => r 1346 6 rvs complex [cytoplasm]

11068. r_1354_23_complex_formation
   KLMA_50232_folding [cell envelope] => r 1354 23 complex [cytoplasm]

11069. r_1356_21_complex_formation
   KLMA_50232_folding [cell envelope] => r 1356 21 complex [cytoplasm]

11070. r_1357_24_complex_formation
   KLMA_50232_folding [cell envelope] => r 1357 24 complex [cytoplasm]

11071. r_1359_12_complex_formation
   KLMA_50232_folding [cell envelope] => r 1359 12 complex [cytoplasm]

11072. r_1361_23_complex_formation
   KLMA_50232_folding [cell envelope] => r 1361 23 complex [cytoplasm]

11073. r_1362_15_complex_formation
   KLMA_50232_folding [cell envelope] => r 1362 15 complex [cytoplasm]

11074. r_1363_24_complex_formation
   KLMA_50232_folding [cell envelope] => r 1363 24 complex [cytoplasm]

11075. r_1364_22_complex_formation
   KLMA_50232_folding [cell envelope] => r 1364 22 complex [cytoplasm]

11076. r_1365_26_complex_formation
   KLMA_50232_folding [cell envelope] => r 1365 26 complex [cytoplasm]

11077. r_1367_24_complex_formation
   KLMA_50232_folding [cell envelope] => r 1367 24 complex [cytoplasm]

11078. r_1368_22_complex_formation
   KLMA_50232_folding [cell envelope] => r 1368 22 complex [cytoplasm]

11079. r_1369_23_complex_formation
   KLMA_50232_folding [cell envelope] => r 1369 23 complex [cytoplasm]

11080. r_1370_13_complex_formation
   KLMA_50232_folding [cell envelope] => r 1370 13 complex [cytoplasm]

11081. r_1371_23_complex_formation
   KLMA_50232_folding [cell envelope] => r 1371 23 complex [cytoplasm]

11082. r_1373_23_complex_formation
   KLMA_50232_folding [cell envelope] => r 1373 23 complex [cytoplasm]

11083. r_1374_22_complex_formation
   KLMA_50232_folding [cell envelope] => r 1374 22 complex [cytoplasm]

11084. r_1375_23_complex_formation
   KLMA_50232_folding [cell envelope] => r 1375 23 complex [cytoplasm]

11085. r_1376_22_complex_formation
   KLMA_50232_folding [cell envelope] => r 1376 22 complex [cytoplasm]

11086. r_1377_24_complex_formation
   KLMA_50232_folding [cell envelope] => r 1377 24 complex [cytoplasm]

11087. r_1378_24_complex_formation
   KLMA_50232_folding [cell envelope] => r 1378 24 complex [cytoplasm]

11088. r_1379_23_complex_formation
   KLMA_50232_folding [cell envelope] => r 1379 23 complex [cytoplasm]

11089. r_1391_complex_formation
   KLMA_50232_folding [cell envelope] => r 1391 complex [cytoplasm]

11090. r_1401_22_complex_formation
   KLMA_50232_folding [cell envelope] => r 1401 22 complex [cytoplasm]

11091. r_1402_22_complex_formation
   KLMA_50232_folding [cell envelope] => r 1402 22 complex [cytoplasm]

11092. r_1403_22_complex_formation
   KLMA_50232_folding [cell envelope] => r 1403 22 complex [cytoplasm]

11093. r_1420_5_fwd_complex_formation
   KLMA_50232_folding [cell envelope] => r 1420 5 fwd complex [cytoplasm]

11094. r_1420_5_rvs_complex_formation
   KLMA_50232_folding [cell envelope] => r 1420 5 rvs complex [cytoplasm]

11095. r_1422_5_fwd_complex_formation
   KLMA_50232_folding [cell envelope] => r 1422 5 fwd complex [cytoplasm]

11096. r_1422_5_rvs_complex_formation
   KLMA_50232_folding [cell envelope] => r 1422 5 rvs complex [cytoplasm]

11097. r_1451_12_fwd_complex_formation
   KLMA_50232_folding [cell envelope] => r 1451 12 fwd complex [cytoplasm]

11098. r_1451_12_rvs_complex_formation
   KLMA_50232_folding [cell envelope] => r 1451 12 rvs complex [cytoplasm]

11099. r_1453_17_fwd_complex_formation
   KLMA_50232_folding [cell envelope] => r 1453 17 fwd complex [cytoplasm]

11100. r_1453_17_rvs_complex_formation
   KLMA_50232_folding [cell envelope] => r 1453 17 rvs complex [cytoplasm]

11101. r_1458_18_fwd_complex_formation
   KLMA_50232_folding [cell envelope] => r 1458 18 fwd complex [cytoplasm]

11102. r_1458_18_rvs_complex_formation
   KLMA_50232_folding [cell envelope] => r 1458 18 rvs complex [cytoplasm]

11103. r_1462_9_fwd_complex_formation
   KLMA_50232_folding [cell envelope] => r 1462 9 fwd complex [cytoplasm]

11104. r_1462_9_rvs_complex_formation
   KLMA_50232_folding [cell envelope] => r 1462 9 rvs complex [cytoplasm]

11105. r_1463_9_fwd_complex_formation
   KLMA_50232_folding [cell envelope] => r 1463 9 fwd complex [cytoplasm]

11106. KLMA_50233_Post_translation_PSTA_sec_BIP_NEFS_complex
   17 ATP [cytoplasm] + 17 H2O [cytoplasm] + KLMA 50233 translocate 3 [cytoplasm] => 17 H+ [cytoplasm] + 17 ADP [cytoplasm] + 17 phosphate [cytoplasm] + KLMA_50233 [endoplasmic reticulum]

11107. KLMA_50233_Survaliancecplx formation of misfoled protein_Yos9p_Hrd1p_Hrd3p
   8 Ubiquitin for Transfer [cytoplasm] + KLMA_50233_misf_G5 [endoplasmic reticulum] => 8 Ubiquitin [cytoplasm] + KLMA 50233 misf G6 [cytoplasm]

11108. KLMA 50233 mature LDSV Arf1p Sec3p Sec5p Sec6p Sec8p Sec10p Sec15p Exo70p Exo84p Sec4p Chc1p Clc1p
   H2O [cytoplasm] + GTP [cytoplasm] + KLMA 50233 mature[Golgi] [Golgi] => H+ [cytoplasm] + phosphate [cytoplasm] + GDP [cytoplasm] + KLMA_50233_folding [cell envelope]

11109. r_1415_15_fwd_complex_formation
   KLMA_50233_folding [cell envelope] => r 1415 15 fwd complex [cytoplasm]

11110. r_1415_15_rvs_complex_formation
   KLMA_50233_folding [cell envelope] => r 1415 15 rvs complex [cytoplasm]

11111. r_1425_17_fwd_complex_formation
   KLMA_50233_folding [cell envelope] => r 1425 17 fwd complex [cytoplasm]

11112. r_1425_17_rvs_complex_formation
   KLMA_50233_folding [cell envelope] => r 1425 17 rvs complex [cytoplasm]

11113. r_1435_15_fwd_complex_formation
   KLMA_50233_folding [cell envelope] => r 1435 15 fwd complex [cytoplasm]

11114. r_1435_15_rvs_complex_formation
   KLMA_50233_folding [cell envelope] => r 1435 15 rvs complex [cytoplasm]

11115. r_1436_15_fwd_complex_formation
   KLMA_50233_folding [cell envelope] => r 1436 15 fwd complex [cytoplasm]

11116. r_1436_15_rvs_complex_formation
   KLMA_50233_folding [cell envelope] => r 1436 15 rvs complex [cytoplasm]

11117. r_1441_15_fwd_complex_formation
   KLMA_50233_folding [cell envelope] => r 1441 15 fwd complex [cytoplasm]

11118. r_1441_15_rvs_complex_formation
   KLMA_50233_folding [cell envelope] => r 1441 15 rvs complex [cytoplasm]

11119. r_1451_11_fwd_complex_formation
   KLMA_50233_folding [cell envelope] => r 1451 11 fwd complex [cytoplasm]

11120. r_1451_11_rvs_complex_formation
   KLMA_50233_folding [cell envelope] => r 1451 11 rvs complex [cytoplasm]

11121. r_1452_19_fwd_complex_formation
   KLMA_50233_folding [cell envelope] => r 1452 19 fwd complex [cytoplasm]

11122. r_1452_19_rvs_complex_formation
   KLMA_50233_folding [cell envelope] => r 1452 19 rvs complex [cytoplasm]

11123. r_1453_16_fwd_complex_formation
   KLMA_50233_folding [cell envelope] => r 1453 16 fwd complex [cytoplasm]

11124. r_1453_16_rvs_complex_formation
   KLMA_50233_folding [cell envelope] => r 1453 16 rvs complex [cytoplasm]

11125. r_1454_6_fwd_complex_formation
   KLMA_50233_folding [cell envelope] => r 1454 6 fwd complex [cytoplasm]

11126. r_1454_6_rvs_complex_formation
   KLMA_50233_folding [cell envelope] => r 1454 6 rvs complex [cytoplasm]

11127. r_1455_15_fwd_complex_formation
   KLMA_50233_folding [cell envelope] => r 1455 15 fwd complex [cytoplasm]

11128. r_1455_15_rvs_complex_formation
   KLMA_50233_folding [cell envelope] => r 1455 15 rvs complex [cytoplasm]

11129. r_1456_6_fwd_complex_formation
   KLMA_50233_folding [cell envelope] => r 1456 6 fwd complex [cytoplasm]

11130. r_1456_6_rvs_complex_formation
   KLMA_50233_folding [cell envelope] => r 1456 6 rvs complex [cytoplasm]

11131. r_1457_14_fwd_complex_formation
   KLMA_50233_folding [cell envelope] => r 1457 14 fwd complex [cytoplasm]

11132. r_1457_14_rvs_complex_formation
   KLMA_50233_folding [cell envelope] => r 1457 14 rvs complex [cytoplasm]

11133. r_1458_17_fwd_complex_formation
   KLMA_50233_folding [cell envelope] => r 1458 17 fwd complex [cytoplasm]

11134. r_1458_17_rvs_complex_formation
   KLMA_50233_folding [cell envelope] => r 1458 17 rvs complex [cytoplasm]

11135. r_1459_18_fwd_complex_formation
   KLMA_50233_folding [cell envelope] => r 1459 18 fwd complex [cytoplasm]

11136. r_1459_18_rvs_complex_formation
   KLMA_50233_folding [cell envelope] => r 1459 18 rvs complex [cytoplasm]

11137. r_1460_22_fwd_complex_formation
   KLMA_50233_folding [cell envelope] => r 1460 22 fwd complex [cytoplasm]

11138. r_1460_22_rvs_complex_formation
   KLMA_50233_folding [cell envelope] => r 1460 22 rvs complex [cytoplasm]

11139. r_1461_3_fwd_complex_formation
   KLMA_50233_folding [cell envelope] => r 1461 3 fwd complex [cytoplasm]

11140. r_1461_3_rvs_complex_formation
   KLMA_50233_folding [cell envelope] => r 1461 3 rvs complex [cytoplasm]

11141. r_1464_22_fwd_complex_formation
   KLMA_50233_folding [cell envelope] => r 1464 22 fwd complex [cytoplasm]

11142. r_1464_22_rvs_complex_formation
   KLMA_50233_folding [cell envelope] => r 1464 22 rvs complex [cytoplasm]

11143. r_1465_16_fwd_complex_formation
   KLMA_50233_folding [cell envelope] => r 1465 16 fwd complex [cytoplasm]

11144. r_1465_16_rvs_complex_formation
   KLMA_50233_folding [cell envelope] => r 1465 16 rvs complex [cytoplasm]

11145. r_1467_16_fwd_complex_formation
   KLMA_50233_folding [cell envelope] => r 1467 16 fwd complex [cytoplasm]

11146. r_1467_16_rvs_complex_formation
   KLMA_50233_folding [cell envelope] => r 1467 16 rvs complex [cytoplasm]

11147. r_1468_16_fwd_complex_formation
   KLMA_50233_folding [cell envelope] => r 1468 16 fwd complex [cytoplasm]

11148. r_1468_16_rvs_complex_formation
   KLMA_50233_folding [cell envelope] => r 1468 16 rvs complex [cytoplasm]

11149. r_1469_16_fwd_complex_formation
   KLMA_50233_folding [cell envelope] => r 1469 16 fwd complex [cytoplasm]

11150. r_1469_16_rvs_complex_formation
   KLMA_50233_folding [cell envelope] => r 1469 16 rvs complex [cytoplasm]

11151. r_1471_18_fwd_complex_formation
   KLMA_50233_folding [cell envelope] => r 1471 18 fwd complex [cytoplasm]

11152. r_1471_18_rvs_complex_formation
   KLMA_50233_folding [cell envelope] => r 1471 18 rvs complex [cytoplasm]

11153. r_1472_18_fwd_complex_formation
   KLMA_50233_folding [cell envelope] => r 1472 18 fwd complex [cytoplasm]

11154. r_1472_18_rvs_complex_formation
   KLMA_50233_folding [cell envelope] => r 1472 18 rvs complex [cytoplasm]

11155. r_1473_17_fwd_complex_formation
   KLMA_50233_folding [cell envelope] => r 1473 17 fwd complex [cytoplasm]

11156. r_1473_17_rvs_complex_formation
   KLMA_50233_folding [cell envelope] => r 1473 17 rvs complex [cytoplasm]

11157. r_1474_17_fwd_complex_formation
   KLMA_50233_folding [cell envelope] => r 1474 17 fwd complex [cytoplasm]

11158. r_1474_17_rvs_complex_formation
   KLMA_50233_folding [cell envelope] => r 1474 17 rvs complex [cytoplasm]

11159. KLMA_50235 Signal peptidase
   H2O [cytoplasm] + KLMA 50235 translocate 3 [cytoplasm] => KLMA_50235 [endoplasmic reticulum] + KLMA_50235_sp [endoplasmic reticulum]

11160. KLMA_50235_ERNG_NG_OSTC_complex ER N-glycosylation
   4 Glucose(3)Mannose(9)GlucoseNAc(2)-PP-dolichol [endoplasmic reticulum] + KLMA_50235 [endoplasmic reticulum] => 4 dolichyl phosphate[endoplasmic reticulum] + KLMA_50235_G3M9 [endoplasmic reticulum]

11161. KLMA_50235_export sp to cytosol
   KLMA_50235_sp [endoplasmic reticulum] => KLMA 50235 sp [cytoplasm]

11162. KLMA_50235_M9_Survaliancecplx formation of misfoled protein_Yos9p_Hrd1p_Hrd3p
   8 Ubiquitin for Transfer [cytoplasm] + KLMA_50235_M9_misf_G5 [endoplasmic reticulum] => 8 Ubiquitin [cytoplasm] + KLMA 50235 M9 misf G6 [cytoplasm]

11163. KLMA 50235 M9 ERAD sec Dsk2p Rad23p Png1p Uba1p complex
   KLMA 50235 M9 misf G6 [cytoplasm] => 8 N-acetyl-alpha-D-glucosamine 1-phosphate [cytoplasm] + 28 D-mannose [endoplasmic reticulum] + KLMA 50235 misfolding [cytoplasm]

11164. KLMA 50235 M8 GNG G4 mature transportFromGolgiToOthercompartment
   KLMA 50235 M8 GNG G4 mature[Golgi] [Golgi] => KLMA 50235 folding [cytoplasm]

11165. KLMA_50250 Signal peptidase
   H2O [cytoplasm] + KLMA 50250 translocate 3 [cytoplasm] => KLMA_50250 [endoplasmic reticulum] + KLMA_50250_sp [endoplasmic reticulum]

11166. KLMA_50250_OG_EROG_Pmt2p_Pmt5p_Pmt1p_Pmt6p_Pmt4p_Pmt3p_complex ER O-glycosylation
   dolichyl D-mannosyl phosphate [endoplasmic reticulum] + KLMA_50250 [endoplasmic reticulum] => dolichyl phosphate[endoplasmic reticulum] + KLMA_50250_OG_M1 [endoplasmic reticulum]

11167. KLMA_50250_OG_M1_ERNG_NG_OSTC_complex ER N-glycosylation
   6 Glucose(3)Mannose(9)GlucoseNAc(2)-PP-dolichol [endoplasmic reticulum] + KLMA_50250_OG_M1 [endoplasmic reticulum] => 6 dolichyl phosphate[endoplasmic reticulum] + KLMA_50250_OG_M1_G3M9 [endoplasmic reticulum]

11168. KLMA_50250_export sp to cytosol
   KLMA_50250_sp [endoplasmic reticulum] => KLMA 50250 sp [cytoplasm]

11169. KLMA 50250 OG M1 M9 ERADM sec Sbh1p Sss1p Ssh1p Cdc48p Ubx2p Ufd1p Npl4p complex
   8 Ubiquitin for Transfer [cytoplasm] + KLMA_50250_OG_M1_M9_misf_G5 [endoplasmic reticulum] => 8 Ubiquitin [cytoplasm] + KLMA 50250 OG M1 M9 misf G6 [cytoplasm]

11170. KLMA 50250 OG M1 M9 ERAD sec Dsk2p Rad23p Png1p Uba1p complex
   KLMA 50250 OG M1 M9 misf G6 [cytoplasm] => 12 N-acetyl-alpha-D-glucosamine 1-phosphate [cytoplasm] + 43 D-mannose [endoplasmic reticulum] + KLMA 50250 misfolding [cytoplasm]

11171. KLMA 50250 OG M1 M8 GNG G4 GOG G2 mature GLER COPI formation Arf1p Gea1p Gea2p Rer1p Erd2p Cop1p Sec26p Sec27p Sec21p Ret2p Sec28p Ret3p
   2 H2O [cytoplasm] + 2 GTP [cytoplasm] + KLMA 50250 OG M1 M8 GNG G4 GOG G2 mature[Golgi] [Golgi] => 2 H+ [cytoplasm] + 2 phosphate [cytoplasm] + 2 GDP [cytoplasm] + KLMA 50250 OG M1 M8 GNG G4 GOG G2 mature COPI G1 [cytoplasm]

11172. KLMA 50250 OG M1 M8 GNG G4 GOG G2 mature GLER COPI uncoating and fission Rer1p Ret2p Cop1p Sec27p Sec21p Bet1p
   KLMA 50250 OG M1 M8 GNG G4 GOG G2 mature COPI G1 [cytoplasm] => KLMA_50250_mature [endoplasmic reticulum]

11173. KLMA_50250_OG_M1_M8_GNG_G4_GOG_G2_mature_GLER3_final demand
   KLMA_50250_mature [endoplasmic reticulum] => KLMA_50250_folding [endoplasmic reticulum membrane]

11174. r_0919_complex_formation
   KLMA_50250_folding [endoplasmic reticulum membrane] => r 0919 complex [cytoplasm]

11175. r_0920_complex_formation
   KLMA_50250_folding [endoplasmic reticulum membrane] => r 0920 complex [cytoplasm]

11176. sec_Cwh43p_Gpi7p_Mcd4p_complex_formation
   KLMA_50250_folding [endoplasmic reticulum membrane] + KLMA_10548_folding [cell envelope] => sec_Cwh43p_Gpi7p_Mcd4p_complex [endoplasmic reticulum membrane]

11177. Importing KLMA_50260 into m
   KLMA 50260 peptide [cytoplasm] => KLMA 50260 peptide [mitochondrion]

11178. export KLMA_50260 subunit from m
   KLMA 50260 subunit [mitochondrion] => KLMA 50260 subunit [cytoplasm]

11179. KLMA_50267 Signal peptidase
   H2O [cytoplasm] + KLMA 50267 translocate 3 [cytoplasm] => KLMA_50267 [endoplasmic reticulum] + KLMA_50267_sp [endoplasmic reticulum]

11180. KLMA_50267_ERNG_NG_OSTC_complex ER N-glycosylation
   Glucose(3)Mannose(9)GlucoseNAc(2)-PP-dolichol [endoplasmic reticulum] + KLMA_50267 [endoplasmic reticulum] => dolichyl phosphate[endoplasmic reticulum] + KLMA_50267_G3M9 [endoplasmic reticulum]

11181. KLMA_50267_export sp to cytosol
   KLMA_50267_sp [endoplasmic reticulum] => KLMA 50267 sp [cytoplasm]

11182. KLMA_50267_M9_Survaliancecplx formation of misfoled protein_Yos9p_Hrd1p_Hrd3p
   8 Ubiquitin for Transfer [cytoplasm] + KLMA_50267_M9_misf_G5 [endoplasmic reticulum] => 8 Ubiquitin [cytoplasm] + KLMA 50267 M9 misf G6 [cytoplasm]

11183. KLMA 50267 M9 ERAD sec Dsk2p Rad23p Png1p Uba1p complex
   KLMA 50267 M9 misf G6 [cytoplasm] => 2 N-acetyl-alpha-D-glucosamine 1-phosphate [cytoplasm] + 7 D-mannose [endoplasmic reticulum] + KLMA 50267 misfolding [cytoplasm]

11184. KLMA 50267 M8 GNG G4 mature LDSV Arf1p Sec3p Sec5p Sec6p Sec8p Sec10p Sec15p Exo70p Exo84p Sec4p Chc1p Clc1p
   H2O [cytoplasm] + GTP [cytoplasm] + KLMA 50267 M8 GNG G4 mature[Golgi] [Golgi] => H+ [cytoplasm] + phosphate [cytoplasm] + GDP [cytoplasm] + KLMA_50267_folding [cell envelope]

11185. r_1503_1_fwd_complex_formation
   KLMA_50267_folding [cell envelope] => r 1503 1 fwd complex [cytoplasm]

11186. r_1503_1_rvs_complex_formation
   KLMA_50267_folding [cell envelope] => r 1503 1 rvs complex [cytoplasm]

11187. KLMA_50271_Post_translation_PSTA_sec_BIP_NEFS_complex
   9 ATP [cytoplasm] + 9 H2O [cytoplasm] + KLMA 50271 translocate 3 [cytoplasm] => 9 H+ [cytoplasm] + 9 ADP [cytoplasm] + 9 phosphate [cytoplasm] + KLMA_50271 [endoplasmic reticulum]

11188. KLMA_50271_Survaliancecplx formation of misfoled protein_Yos9p_Hrd1p_Hrd3p
   8 Ubiquitin for Transfer [cytoplasm] + KLMA_50271_misf_G5 [endoplasmic reticulum] => 8 Ubiquitin [cytoplasm] + KLMA 50271 misf G6 [cytoplasm]

11189. KLMA 50271 mature LDSV Arf1p Sec3p Sec5p Sec6p Sec8p Sec10p Sec15p Exo70p Exo84p Sec4p Chc1p Clc1p
   H2O [cytoplasm] + GTP [cytoplasm] + KLMA 50271 mature[Golgi] [Golgi] => H+ [cytoplasm] + phosphate [cytoplasm] + GDP [cytoplasm] + KLMA_50271_folding [cell envelope]

11190. r_0424_3_complex_formation
   KLMA_50271_folding [cell envelope] => r 0424 3 complex [cytoplasm]

11191. Importing KLMA_50274 into m
   KLMA 50274 peptide [cytoplasm] => KLMA 50274 peptide [mitochondrion]

11192. export KLMA_50274 subunit from m
   KLMA 50274 subunit [mitochondrion] => KLMA 50274 subunit [cytoplasm]

11193. KLMA_50278_Post_translation_PSTA_sec_BIP_NEFS_complex
   15 ATP [cytoplasm] + 15 H2O [cytoplasm] + KLMA 50278 translocate 3 [cytoplasm] => 15 H+ [cytoplasm] + 15 ADP [cytoplasm] + 15 phosphate [cytoplasm] + KLMA_50278 [endoplasmic reticulum]

11194. KLMA_50278_Survaliancecplx formation of misfoled protein_Yos9p_Hrd1p_Hrd3p
   8 Ubiquitin for Transfer [cytoplasm] + KLMA_50278_misf_G5 [endoplasmic reticulum] => 8 Ubiquitin [cytoplasm] + KLMA 50278 misf G6 [cytoplasm]

11195. KLMA 50278 mature LDSV Arf1p Sec3p Sec5p Sec6p Sec8p Sec10p Sec15p Exo70p Exo84p Sec4p Chc1p Clc1p
   H2O [cytoplasm] + GTP [cytoplasm] + KLMA 50278 mature[Golgi] [Golgi] => H+ [cytoplasm] + phosphate [cytoplasm] + GDP [cytoplasm] + KLMA_50278_folding [cell envelope]

11196. r_1310_11_fwd_complex_formation
   KLMA_50278_folding [cell envelope] => r 1310 11 fwd complex [cytoplasm]

11197. r_1310_11_rvs_complex_formation
   KLMA_50278_folding [cell envelope] => r 1310 11 rvs complex [cytoplasm]

11198. r_1325_complex_formation
   KLMA_50278_folding [cell envelope] => r 1325 complex [cytoplasm]

11199. r_1360_11_fwd_complex_formation
   KLMA_50278_folding [cell envelope] => r 1360 11 fwd complex [cytoplasm]

11200. r_1360_11_rvs_complex_formation
   KLMA_50278_folding [cell envelope] => r 1360 11 rvs complex [cytoplasm]

11201. KLMA_50284 Signal peptidase
   H2O [cytoplasm] + KLMA 50284 translocate 3 [cytoplasm] => KLMA_50284 [endoplasmic reticulum] + KLMA_50284_sp [endoplasmic reticulum]

11202. KLMA_50284_ERNG_NG_OSTC_complex ER N-glycosylation
   Glucose(3)Mannose(9)GlucoseNAc(2)-PP-dolichol [endoplasmic reticulum] + KLMA_50284 [endoplasmic reticulum] => dolichyl phosphate[endoplasmic reticulum] + KLMA_50284_G3M9 [endoplasmic reticulum]

11203. KLMA_50284_export sp to cytosol
   KLMA_50284_sp [endoplasmic reticulum] => KLMA 50284 sp [cytoplasm]

11204. KLMA 50284 M9 ERADM sec Sbh1p Sss1p Ssh1p Cdc48p Ubx2p Ufd1p Npl4p complex
   8 Ubiquitin for Transfer [cytoplasm] + KLMA_50284_M9_misf_G5 [endoplasmic reticulum] => 8 Ubiquitin [cytoplasm] + KLMA 50284 M9 misf G6 [cytoplasm]

11205. KLMA 50284 M9 ERAD sec Dsk2p Rad23p Png1p Uba1p complex
   KLMA 50284 M9 misf G6 [cytoplasm] => 2 N-acetyl-alpha-D-glucosamine 1-phosphate [cytoplasm] + 7 D-mannose [endoplasmic reticulum] + KLMA 50284 misfolding [cytoplasm]

11206. KLMA 50284 M8 GNG G4 mature GLER COPI formation Arf1p Gea1p Gea2p Rer1p Erd2p Cop1p Sec26p Sec27p Sec21p Ret2p Sec28p Ret3p
   2 H2O [cytoplasm] + 2 GTP [cytoplasm] + KLMA 50284 M8 GNG G4 mature[Golgi] [Golgi] => 2 H+ [cytoplasm] + 2 phosphate [cytoplasm] + 2 GDP [cytoplasm] + KLMA 50284 M8 GNG G4 mature COPI G1 [cytoplasm]

11207. KLMA 50284 M8 GNG G4 mature GLER COPI uncoating and fission Rer1p Ret2p Cop1p Sec27p Sec21p Bet1p
   KLMA 50284 M8 GNG G4 mature COPI G1 [cytoplasm] => KLMA_50284_mature [endoplasmic reticulum]

Subsystem: Transport